One subsystem of AGORA2 Staphylococcus epidermidis 14 1 R1 SE, a genome-scale metabolic model of Staphylococcus epidermidis 14 1 R1 SE, version 2.01: 29 reactions and 46 genes.

1. aldehyde dehydrogenase (aminoacetaldehyde, nad[c]), EC 1.2.1.3
   Aminoacetaldehyde + H2O + NAD+ <=> Glycine + 2 H+ + NADH  (cytosol)
   Genes: WP_002475118.1 or WP_002475608.1 or WP_002447113.1 or HMPREF9956_RS06515 or WP_002475465.1 or HMPREF9956_RS05475

2. Acyl-CoA hydrolase
   Acyl coenzyme A + H2O <=> R total + CoA + 2 H+  (cytosol)
   Genes: HMPREF9956_RS08450

3. acetoin dehydrogenase, EC 1.1.1.5
   (R)-Acetoin + NAD+ => Diacetyl + H+ + NADH  (cytosol)
   Genes: HMPREF9956_RS10525

4. (R)-Acetoin racemase
   (R)-Acetoin <=> (S)-Acetoin  (cytosol)
   Genes: HMPREF9956_RS02000 or WP_002446262.1

5. (S)-alpha-hydroxyglutarate dehydrogenase
   NAD+ + (S)-2-Hydroxyglutarate <=> 2-Oxoglutarate + H+ + NADH  (cytosol)
   Genes: WP_002474988.1

6. 2-Oxogluterate synthase, EC 1.2.4.2, 1.8.1.4, 2.3.1.61
   CO2 + NADH + Succinyl-CoA => 2-Oxoglutarate + CoA + NAD+  (cytosol)
   Genes: HMPREF9956_RS10840 or HMPREF9956_RS10835

7. alcohol dehydrogenase (glycerol), EC 1.1.1.1
   D-Glyceraldehyde + H+ + NADH <=> Glycerol + NAD+  (cytosol)
   Genes: WP_002458223.1 or HMPREF9956_RS06495 or WP_001829310.1 or HMPREF9956_RS11300 or WP_002474903.1

8. Dihydroxyacetone phosphotransferase, EC 2.7.1.121
   glycerone + Phosphoenolpyruvate => Dihydroxyacetone phosphate + Pyruvate  (cytosol)
   Genes: HMPREF9956_RS05005 or HMPREF9956_RS05005 or HMPREF9956_RS05015

9. 2-aceto-2-hydroxybutanoate synthase, EC 2.2.1.6
   2-Oxobutanoate + H+ + Pyruvate => (S)-2-Aceto-2-hydroxybutanoate + CO2  (cytosol)
   Genes: WP_002475638.1 or EQW00_RS04440 [WP_001830009.1]

10. D-Lactate Dehydrogenase, EC 1.1.1.28
   D-lactate + NAD+ <=> H+ + NADH + Pyruvate  (cytosol)
   Genes: HMPREF9956_RS02215 or HMPREF9956_RS02215

11. pyruvate formate lyase, EC 2.3.1.54
   CoA + Pyruvate => Acetyl-CoA + Formate  (cytosol)
   Genes: HMPREF9956_RS05120 or HMPREF9956_RS05115

12. acetaldehyde dehydrogenase (acetylating), EC 1.2.1.10
   Acetaldehyde + CoA + NAD+ <=> Acetyl-CoA + H+ + NADH  (cytosol)
   Genes: HMPREF9956_RS11300

13. Acetyl-CoA:carbon-dioxide ligase (ADP-forming), EC 6.4.1.2
   Acetyl-CoA + Carboxybiotin-carboxyl-carrier protein => Holocarboxylase (biotin covalent bound to Lys residue of apoC) + Malonyl-CoA  (cytosol)
   Genes: HMPREF9956_RS11020 and HMPREF9956_RS11025

14. phosphotransacetylase, EC 2.3.1.8
   Acetyl-CoA + phosphate <=> Acetyl phosphate + CoA  (cytosol)
   Genes: WP_002445772.1 or HMPREF9956_RS06090

15. acetate kinase, EC 2.7.2.1
   Acetate + ATP <=> Acetyl phosphate + ADP  (cytosol)
   Genes: HMPREF9956_RS00695 or WP_002446672.1

16. acylphosphatase (2), EC 3.6.1.7
   Acetyl phosphate + H2O => Acetate + H+ + phosphate  (cytosol)
   Genes: HMPREF9956_RS10780

17. Pyrophosphate:acetate phosphotransferase
   Acetate + Diphosphate => Acetyl phosphate + phosphate  (cytosol)
   Genes: WP_002458101.1 or HMPREF9956_RS05050

18. pyruvate oxidase, EC 1.2.2.2
   H2O + Pyruvate + Ubiquinone-8 => Acetate + CO2 + Ubiquinol-8  (cytosol)
   Genes: HMPREF9956_RS07910 or HMPREF9956_RS07910

19. pyruvate decarboxylase, EC 4.1.1.1
   H+ + Pyruvate => Acetaldehyde + CO2  (cytosol)
   Genes: (WP_002475709.1 or HMPREF9956_RS07360) or (HMPREF9956_RS07360 or WP_002475709.1)

20. pyruvate oxidase, EC 1.2.3.3
   H+ + O2 + phosphate + Pyruvate => Acetyl phosphate + CO2 + Hydrogen peroxide  (cytosol)
   Genes: WP_002475784.1

21. Hydroxyacylglutathione Hydrolase, EC 3.1.2.6
   H2O + (R)-S-lactoylglutathionate(1-) => Reduced glutathione + H+ + D-lactate  (cytosol)
   Genes: HMPREF9956_RS01810 or WP_002446535.1

22. D-Lactate dehydrogenase irreversible, EC 1.1.2.4, 1.1.2.5
   2 Ferricytochrome c + D-lactate => 2 Ferrocytochrome C + 2 H+ + Pyruvate  (cytosol)
   Genes: HMPREF9956_RS02215

23. D-lactate dehydrogenase, EC 1.1.2.4
   D-lactate + Ubiquinone-8 => Pyruvate + Ubiquinol-8  (cytosol)
   Genes: HMPREF9956_RS02215

24. Lactaldehyde Dehydrogenase, EC 1.2.1.22
   H2O + (S)-lactaldehyde + NAD+ => 2 H+ + L-lactate + NADH  (cytosol)
   Genes: HMPREF9956_RS02205 or HMPREF9956_RS02180

25. S lactate acetaldehyde lyase formate forming
   L-lactate => Acetaldehyde + Formate  (cytosol)
   Genes: HMPREF9956_RS09470

26. L-Lactate dehydrogenase, irreversible
   2 Ferricytochrome c + L-lactate => 2 Ferrocytochrome C + 2 H+ + Pyruvate  (cytosol)
   Genes: WP_002475666.1 or HMPREF9956_RS06705

27. L-Lactate dehydrogenase (ubiquinone), EC 1.1.2.3
   L-lactate + Ubiquinone-8 => Pyruvate + Ubiquinol-8  (cytosol)
   Genes: HMPREF9956_RS06705 or WP_002475666.1

28. L-Lactate dehydrogenase (menaquinone), EC 1.1.2.3
   L-lactate + Menaquinone 8 => Menaquinol 8 + Pyruvate  (cytosol)
   Genes: WP_002475666.1 or HMPREF9956_RS06705

29. Malic Enzyme (NADP), EC 1.1.1.40
   L-malate + NADP+ => CO2 + NADPH + Pyruvate  (cytosol)
   Genes: HMPREF9956_RS11030

Genes: WP_002475118.1, WP_002475608.1, WP_002447113.1, HMPREF9956_RS06515, WP_002475465.1, HMPREF9956_RS05475, HMPREF9956_RS11300, HMPREF9956_RS11020, HMPREF9956_RS11025, WP_002475638.1, EQW00_RS04440, HMPREF9956_RS00695, WP_002446672.1, HMPREF9956_RS08450, HMPREF9956_RS10525, HMPREF9956_RS02000, WP_002446262.1, HMPREF9956_RS10780, WP_002474988.1, HMPREF9956_RS10840, HMPREF9956_RS10835, WP_002458223.1, HMPREF9956_RS06495, WP_001829310.1, WP_002474903.1, HMPREF9956_RS05005, HMPREF9956_RS05015, HMPREF9956_RS02215, HMPREF9956_RS01810, WP_002446535.1, HMPREF9956_RS09470, HMPREF9956_RS02205, HMPREF9956_RS02180, WP_002475666.1, HMPREF9956_RS06705, HMPREF9956_RS11030, HMPREF9956_RS05120, HMPREF9956_RS05115, HMPREF9956_RS07910, WP_002458101.1, HMPREF9956_RS05050, WP_002445772.1, HMPREF9956_RS06090, WP_002475709.1, HMPREF9956_RS07360, WP_002475784.1

Subsystem: Pyruvate metabolism